reduced_model_S38 (LewisLabUCSD/iCHO3K), a genome-scale metabolic model of an organism or community that the file does not name: subsystems with one or two reactions

METHIONINE METABOLISM
- H+ + h2o + o2 + l-methionine <=> ammonium + hydrogen peroxide + 4-methylthio-2-oxobutanoate in the cytosol. GAUGE-R00648, encoded by LOC100753207 or Znf692 or Il4i1.

PENTOSE AND GLUCURONATE INTERCONVERSIONS
- NADP+ + xylitol c5h12o5 => H+ + NADPH + aldehydo-d-xylose in the cytosol. xylitol reductase (EC 1.1.1.21, 1.1.1.307), encoded by Akr1b1 or Akr1b8.
- NADP+ + aldehydo-d-xylose => H+ + NADPH + d-xylonolactone in the cytosol. D-Xylose:NADP+ 1-Oxidoreductase (EC 1.1.1.179), encoded by Dhdh.

GLYCAN AND GLYCOSAMINOGLYCAN METABOLISM
- 4 h2o + hyaluronan => 2 n-acetyl-d-glucosamine + 2 d-glucuronate in the lysosome. Hyaluronidase, encoded by Hyal4 or Hyal3 or Hyal2 or Hyal1.
- 4 h2o + hyaluronan => 2 n-acetyl-d-glucosamine + 2 d-glucuronate in the extracellular space. Hyaluronidase, extracellular, encoded by Hyal4 or Hyal3 or Hyal2 or Hyal1.

ASCORBATE AND ALDARATE METABOLISM
- NADPH + dehydroascorbate => NADP+ + l-ascorbate in the cytosol. dehydroascorbate reductase, encoded by Glrx or Glrx2 or Gsto1.
- 2 reduced glutathione + dehydroascorbate => oxidized glutathione + l-ascorbate in the cytosol. Glutathione dehydrogenase (dehydroascorbate reductase) (EC 1.8.5.1), encoded by Gsto1.

VITAMIN D METABOLISM
- H+ + o2 + NADPH + calciol; (+)-vitamin d3 => h2o + NADP+ + 25-hydroxyvitamin d3 in the cytosol. Vitamin D3 25-hydroxylase (EC 1.14.13.159), encoded by LOC100772751.
- H+ + o2 + NADPH + 25-hydroxyvitamin d3 => h2o + NADP+ + 1-alpha,25-dihydroxyvitamin d3 in the cytosol. 1-alpha hydroxylation of 25-hydroxy vitamin D, encoded by LOC100751280 or LOC100760414.

LIMONENE AND PINENE DEGRADATION
- H+ + o2 + NADPH + limnen c => h2o + NADP+ + perillyl alcohol in the cytosol. cytochrome P450 2C9 (EC 1.14.13.49), encoded by (LOC100754462 or LOC100754177 or LOC100753681) and Por.

AMINO ACID DERIVATIVE
- o2 + 2 n-(omega)-hydroxyarginine <=> 2 l-citrulline + 2 nitric oxide in the cytosol. N-(omega)-Hydroxyarginine,NADPH:oxygen oxidoreductase (nitric-oxide-forming), encoded by LOC100752211 or LOC103158988 or LOC100773531.

CYSTEINE METABOLISM
- H+ + sulfite + mercaptopyruvate => pyruvate + hydroxidodioxidosulfidosulfate(1-) in the cytosol. 3-mercaptopyruvate sulfurtransferase, encoded by Mpst.

FATTY ACID OXIDATION
- h2o + CoA + NAD+ + FAD + pentadecanoyl coenzyme a => acetyl-coa + H+ + NADH + FADH2 + c13:0 fatty acyl-coa in the mitochondrion. Beta oxidation of long chain fatty acid (odd chain), encoded by Acadvl and Hadha and Hadhb.